Penicillin and cephalosporin biosynthesis in Enterobacter cloacae (strain SCF1)
Subsystem of Path2Models BMID000000141500, a genome-scale metabolic model of Enterobacter cloacae (strain SCF1). It holds 2 reactions and 2 genes.
The model assigns no subsystems; reactions are grouped by the KEGG pathway of their KEGG reaction, so a group may be only a fragment of its pathway. Arrows are two-way because the pipeline did not curate directions.

1. Penicillin amidohydrolase, EC 3.5.1.11
   H2O + penicillin ⇌ 6-aminopenicillanic acid zwitterion + fatty acid anion  (intracellular)
   Genes: Entcl_3783

2. Penicillin hydrolase, EC 3.5.2.6
   H2O + penicillin ⇌ penicilloic acid  (intracellular)
   Genes: Entcl_2980

Genes: Entcl_3783, Entcl_2980